Taurine and hypotaurine metabolism - Thalassospira sp. B30-1
KEGG pathway thad00430
Organism: Thalassospira sp. B30-1 (Prokaryotes > Bacteria > Alphaproteobacteria > Thalassospira)
The steps and any description are KEGG's general ones. This genome's genes are matched to them by orthology.
Only part of this genome's gene assignments is listed here.
Class: Metabolism > Metabolism of other amino acids

Reactions
* L-Alanine <=> Pyruvate. L-Alanine + NAD+ + H2O <=> Pyruvate + Ammonia + NADH + H+ (R00396, EC 1.4.1.1). Catalysed by alanine dehydrogenase: ald (IT971_07020).
